One subsystem of SRR9222462.asm1 (Gibbons-Lab/2021_microbiome_course_data), a genome-scale metabolic model of an organism or community that the file does not name: 3 reactions and 3 genes.
The model file names no subsystems; reactions are grouped by the subsystem or pathway that their identifiers have in BiGG, VMH, KEGG or MetaCyc, so a group may be only a fragment of its pathway.

1. Nicotinate-mononucleotide adenylyltransferase, EC 6.3.5.1
   ATP + Deamino-NAD+ + L-Glutamine + H2O -> AMP + L-Glutamate + H+ + NAD+ + Diphosphate  (cytosol)
   Genes: k141_67_31

2. Purine nucleoside phosphorylase, EC 2.4.2.1
   Phosphate + N Ribosylnicotinamide <-> H+ + Nicotinamide + Alpha-D-Ribose 1-phosphate  (cytosol)
   Genes: k141_129_16 or k141_67_36

3. Nucleotide phosphatase, EC 2.4.2.1
   H+ + Nicotinate + Alpha-D-Ribose 1-phosphate -> Nicotinate D-ribonucleoside + Phosphate  (cytosol)
   Genes: k141_129_16

Subsystem: NAD Metabolism